Nucleotide metabolism - Shewanella sp. MR-4
KEGG pathway she01232
Organism: Shewanella sp. MR-4 (Prokaryotes > Bacteria > other Gammaproteobacteria > Shewanella)
Derived from the reference map by orthology, which does not show that the pathway is active here.
Class: Pathway map

[Deoxyribonucleotide biosynthesis, ADP/GDP/CDP/UDP => dATP/dGTP/dCTP/dUTP (module M00053, complete in this genome)]
1) ADP => dADP. dADP + Thioredoxin disulfide + H2O <=> Thioredoxin + ADP (R02017, EC 1.17.4.1). Catalysed by ribonucleoside-diphosphate reductase alpha chain: Shewmr4_1916; ribonucleoside-diphosphate reductase beta chain: Shewmr4_1915.
2) dADP <=> dATP. ATP + dADP <=> ADP + dATP (R01137, EC 2.7.4.6). Catalysed by nucleoside-diphosphate kinase: Shewmr4_1747.
3) New starting compound: GDP => dGDP. dGDP + Thioredoxin disulfide + H2O <=> GDP + Thioredoxin (R02019, EC 1.17.4.1). Catalysed by ribonucleoside-diphosphate reductase alpha chain: Shewmr4_1916; ribonucleoside-diphosphate reductase beta chain: Shewmr4_1915.
4) dGDP <=> dGTP. ATP + dGDP <=> ADP + dGTP (R01857, EC 2.7.4.6). Catalysed by nucleoside-diphosphate kinase: Shewmr4_1747.
5) New starting compound: CDP => dCDP. dCDP + Thioredoxin disulfide + H2O <=> Thioredoxin + CDP (R02024, EC 1.17.4.1). Catalysed by ribonucleoside-diphosphate reductase alpha chain: Shewmr4_1916; ribonucleoside-diphosphate reductase beta chain: Shewmr4_1915.
6) dCDP <=> dCTP. ATP + dCDP <=> ADP + dCTP (R02326, EC 2.7.4.6). Catalysed by nucleoside-diphosphate kinase: Shewmr4_1747.
7) New starting compound: UDP <=> dUDP. dUDP + Thioredoxin disulfide + H2O <=> Thioredoxin + UDP (R02018, EC 1.17.4.1). Catalysed by ribonucleoside-diphosphate reductase alpha chain: Shewmr4_1916; ribonucleoside-diphosphate reductase beta chain: Shewmr4_1915.
8) dUDP <=> dUTP. ATP + dUDP <=> ADP + dUTP (R02331, EC 2.7.4.6). Catalysed by nucleoside-diphosphate kinase: Shewmr4_1747.

[Pyrimidine deoxyribonucleotide biosynthesis, UDP => dTTP (module M00938, complete in this genome)]
1) UDP <=> dUDP. Reaction R02018 (Shewmr4_1916, Shewmr4_1915), as in step 7 of module M00053.
2) dUDP <=> dUTP. Reaction R02331 (Shewmr4_1747), as in step 8 of module M00053.
3) dUTP => dUMP. dUTP + H2O <=> dUMP + Diphosphate (R02100, EC 3.6.1.23). Catalysed by dUTP diphosphatase: Shewmr4_3599.
4) dUMP => dTMP. dUMP + 5,10-Methylenetetrahydrofolate <=> Dihydrofolate + dTMP (R02101, EC 2.1.1.45). Catalysed by thymidylate synthase: Shewmr4_2861.
5) dTMP => dTDP. ATP + dTMP <=> ADP + dTDP (R02094, EC 2.7.4.9). Catalysed by dTMP kinase: Shewmr4_1661.
6) dTDP <=> dTTP. ATP + dTDP <=> ADP + dTTP (R02093, EC 2.7.4.6). Catalysed by nucleoside-diphosphate kinase: Shewmr4_1747.

[Guanine ribonucleotide biosynthesis, IMP => GDP,GTP (module M00050, complete in this genome)]
1) IMP => Xanthosine 5'-phosphate. IMP + NAD+ + H2O <=> Xanthosine 5'-phosphate + NADH + H+ (R01130, EC 1.1.1.205). Catalysed by IMP dehydrogenase: Shewmr4_1234.
2) Xanthosine 5'-phosphate => GMP. ATP + Xanthosine 5'-phosphate + Ammonia <=> AMP + Diphosphate + GMP (R01230, EC 6.3.5.2). Catalysed by GMP synthase (glutamine-hydrolysing): Shewmr4_1235. Alternatively: ATP + Xanthosine 5'-phosphate + L-Glutamine + H2O <=> AMP + Diphosphate + GMP + L-Glutamate (R01231, EC 6.3.5.2). Catalysed by GMP synthase (glutamine-hydrolysing): Shewmr4_1235.
3) GMP <=> GDP. ATP + GMP <=> ADP + GDP (R00332, EC 2.7.4.8). Catalysed by guanylate kinase: Shewmr4_3613.
4) GDP <=> GTP. ATP + GDP <=> ADP + GTP (R00330, EC 2.7.4.6). Catalysed by nucleoside-diphosphate kinase: Shewmr4_1747.

[Pyrimidine ribonucleotide biosynthesis, UMP => UDP/UTP,CDP/CTP (module M00052, complete in this genome)]
1) UMP <=> UDP. ATP + UMP <=> ADP + UDP (R00158, EC 2.7.4.22). Catalysed by uridylate kinase: Shewmr4_2639.
2) UDP <=> UTP. ATP + UDP <=> ADP + UTP (R00156, EC 2.7.4.6). Catalysed by nucleoside-diphosphate kinase: Shewmr4_1747.
3) UTP => CTP. ATP + UTP + Ammonia <=> ADP + Orthophosphate + CTP (R00571, EC 6.3.4.2). Catalysed by CTP synthase: Shewmr4_1114. Alternatively: ATP + UTP + L-Glutamine + H2O <=> ADP + Orthophosphate + CTP + L-Glutamate (R00573, EC 6.3.4.2). Catalysed by CTP synthase: Shewmr4_1114.
4) CTP <=> CDP. ATP + CDP <=> ADP + CTP (R00570, EC 2.7.4.6). Catalysed by nucleoside-diphosphate kinase: Shewmr4_1747.

[Adenine ribonucleotide biosynthesis, IMP => ADP,ATP (module M00049, complete in this genome)]
1) IMP => N6-(1,2-Dicarboxyethyl)-AMP. GTP + IMP + L-Aspartate <=> GDP + Orthophosphate + N6-(1,2-Dicarboxyethyl)-AMP (R01135, EC 6.3.4.4). Catalysed by adenylosuccinate synthase: Shewmr4_1068, Shewmr4_3266.
2) N6-(1,2-Dicarboxyethyl)-AMP => AMP. N6-(1,2-Dicarboxyethyl)-AMP <=> Fumarate + AMP (R01083, EC 4.3.2.2). Catalysed by adenylosuccinate lyase: Shewmr4_1601.
3) AMP <=> ADP. ATP + AMP <=> 2 ADP (R00127, EC 2.7.4.3). Catalysed by adenylate kinase: Shewmr4_2249.
4) ADP <=> ATP. ATP + NDP <=> ADP + Nucleoside triphosphate (R00331, EC 2.7.4.6). Catalysed by nucleoside-diphosphate kinase: Shewmr4_1747.

[Adenine ribonucleotide degradation, AMP => Urate (module M00958, partly present)]
1) AMP => IMP. Reaction R00181. No gene is listed for this step.
2) IMP => Inosine. IMP + H2O <=> Inosine + Orthophosphate (R01126, EC 3.1.3.5, 3.1.3.-). Catalysed by 5'-nucleotidase: Shewmr4_1223; 5'-nucleotidase: Shewmr4_2382; 5'/3'-nucleotidase: Shewmr4_1120; 5'-nucleotidase / UDP-sugar diphosphatase: Shewmr4_2264; GMP/IMP 5'-nucleotidase: Shewmr4_0167.
3) From the substrate of step 1: AMP => Adenosine. AMP + H2O <=> Adenosine + Orthophosphate (R00183, EC 3.1.3.5). Catalysed by 5'-nucleotidase: Shewmr4_1223; 5'-nucleotidase: Shewmr4_2382; 5'/3'-nucleotidase: Shewmr4_1120; 5'-nucleotidase / UDP-sugar diphosphatase: Shewmr4_2264.
4) Adenosine => Inosine. Adenosine + H2O <=> Inosine + Ammonia (R01560, EC 3.5.4.4). Catalysed by adenosine deaminase: Shewmr4_3912; purine-nucleoside/S-methyl-5'-thioadenosine phosphorylase / adenosine deaminase: Shewmr4_2992.
5) Inosine <=> Hypoxanthine. Inosine + Orthophosphate <=> Hypoxanthine + alpha-D-Ribose 1-phosphate (R01863, EC 2.4.2.1). Catalysed by purine-nucleoside phosphorylase: Shewmr4_1040; purine-nucleoside/S-methyl-5'-thioadenosine phosphorylase / adenosine deaminase: Shewmr4_2992; purine/pyrimidine-nucleoside phosphorylase: Shewmr4_0262.
6) Hypoxanthine => Xanthine. Reaction R01768 or R01769. No gene is listed for this step.
7) Xanthine => Urate. Reaction R02103 or R02107. No gene is listed for this step.

[Guanine ribonucleotide degradation, GMP => Urate (module M00959, partly present)]
1) GMP => Guanosine. GMP + H2O <=> Guanosine + Orthophosphate (R01227, EC 3.1.3.5, 3.1.3.-). Catalysed by 5'-nucleotidase: Shewmr4_1223; 5'-nucleotidase: Shewmr4_2382; 5'/3'-nucleotidase: Shewmr4_1120; 5'-nucleotidase / UDP-sugar diphosphatase: Shewmr4_2264; GMP/IMP 5'-nucleotidase: Shewmr4_0167.
2) Guanosine <=> Guanine. Guanosine + Orthophosphate <=> Guanine + alpha-D-Ribose 1-phosphate (R02147, EC 2.4.2.1). Catalysed by purine-nucleoside phosphorylase: Shewmr4_1040; purine-nucleoside/S-methyl-5'-thioadenosine phosphorylase / adenosine deaminase: Shewmr4_2992; purine/pyrimidine-nucleoside phosphorylase: Shewmr4_0262.
3) Guanine => Xanthine. Guanine + H2O <=> Xanthine + Ammonia (R01676, EC 3.5.4.3). Catalysed by guanine deaminase: Shewmr4_0141.
4) Xanthine => Urate. Reaction R02103 or R02107. No gene is listed for this step.

[Further reactions]
  AMP => Adenine. AMP + H2O <=> Adenine + D-Ribose 5-phosphate (R00182, EC 3.2.2.4). Catalysed by pyrimidine/purine-5'-nucleotide nucleosidase: Shewmr4_2715.
  Adenine <=> AMP. AMP + Diphosphate <=> Adenine + 5-Phospho-alpha-D-ribose 1-diphosphate (R00190, EC 2.4.2.7). Catalysed by adenine phosphoribosyltransferase: Shewmr4_2255.
  Hypoxanthine => IMP. IMP + Diphosphate <=> Hypoxanthine + 5-Phospho-alpha-D-ribose 1-diphosphate (R01132, EC 2.4.2.8). Catalysed by hypoxanthine phosphoribosyltransferase: Shewmr4_3145.
  dGTP => Deoxyguanosine. dGTP + H2O <=> Deoxyguanosine + Triphosphate (R01856, EC 3.1.5.1). Catalysed by dGTPase: Shewmr4_2042.
  dGMP => Deoxyguanosine. dGMP + H2O <=> Deoxyguanosine + Orthophosphate (R01968, EC 3.1.3.5, 3.1.3.89). Catalysed by 5'-nucleotidase: Shewmr4_1223; 5'-nucleotidase: Shewmr4_2382; 5'/3'-nucleotidase: Shewmr4_1120; 5'-deoxynucleotidase: Shewmr4_2041; 5'-nucleotidase / UDP-sugar diphosphatase: Shewmr4_2264.
  Deoxyguanosine <=> Guanine. Deoxyguanosine + Orthophosphate <=> Guanine + 2-Deoxy-D-ribose 1-phosphate (R01969, EC 2.4.2.1). Catalysed by purine-nucleoside phosphorylase: Shewmr4_1040.
  Guanine => GMP. GMP + Diphosphate <=> Guanine + 5-Phospho-alpha-D-ribose 1-diphosphate (R01229, EC 2.4.2.8). Catalysed by hypoxanthine phosphoribosyltransferase: Shewmr4_3145.
  dGMP <=> dGDP. ATP + dGMP <=> ADP + dGDP (R02090, EC 2.7.4.8). Catalysed by guanylate kinase: Shewmr4_3613.
  CMP => Cytosine. CMP + H2O <=> Cytosine + D-Ribose 5-phosphate (R00510, EC 3.2.2.10). Catalysed by pyrimidine/purine-5'-nucleotide nucleosidase: Shewmr4_2715.
  Cytosine => Uracil. Cytosine + H2O <=> Uracil + Ammonia (R00974, EC 3.5.4.1). Catalysed by cytosine/creatinine deaminase: Shewmr4_2798.
  Uracil => UMP. UMP + Diphosphate <=> Uracil + 5-Phospho-alpha-D-ribose 1-diphosphate (R00966, EC 2.4.2.9). Catalysed by uracil phosphoribosyltransferase: Shewmr4_2379.
  UMP => Uridine. UMP + H2O <=> Uridine + Orthophosphate (R00963, EC 3.1.3.5, 3.1.3.-). Catalysed by 5'-nucleotidase: Shewmr4_1223; 5'-nucleotidase: Shewmr4_2382; 5'/3'-nucleotidase: Shewmr4_1120; pyrimidine 5'-nucleotidase: Shewmr4_3606; 5'-nucleotidase / UDP-sugar diphosphatase: Shewmr4_2264.
  Uridine => UMP. ATP + Uridine <=> ADP + UMP (R00964, EC 2.7.1.48). Catalysed by uridine kinase: Shewmr4_1657.
  UMP => Uracil. UMP + H2O <=> Uracil + D-Ribose 5-phosphate (R12955, EC 3.2.2.10). Catalysed by pyrimidine/purine-5'-nucleotide nucleosidase: Shewmr4_2715.
  Uridine => UMP. GTP + Uridine <=> GDP + UMP (R00968, EC 2.7.1.48). Catalysed by uridine kinase: Shewmr4_1657.
  Uridine => Uracil. Uridine + H2O <=> Uracil + D-Ribose (R01080, EC 3.2.2.3, 3.2.2.8). Catalysed by pyrimidine-specific ribonucleoside hydrolase: Shewmr4_3306.
  Uridine <=> Uracil. Uridine + Orthophosphate <=> Uracil + alpha-D-Ribose 1-phosphate (R01876, EC 2.4.2.2, 2.4.2.3). Catalysed by uridine phosphorylase: Shewmr4_3505; purine/pyrimidine-nucleoside phosphorylase: Shewmr4_0262.
  CMP => Cytidine. CMP + H2O <=> Cytidine + Orthophosphate (R00511, EC 3.1.3.5, 3.1.3.-). Catalysed by 5'-nucleotidase: Shewmr4_1223; 5'-nucleotidase: Shewmr4_2382; 5'/3'-nucleotidase: Shewmr4_1120; pyrimidine 5'-nucleotidase: Shewmr4_3606; 5'-nucleotidase / UDP-sugar diphosphatase: Shewmr4_2264.
  Cytidine => CMP. ATP + Cytidine <=> ADP + CMP (R00513, EC 2.7.1.48). Catalysed by uridine kinase: Shewmr4_1657.
  CMP <=> CDP. ATP + CMP <=> ADP + CDP (R00512, EC 2.7.4.25). Catalysed by CMP/dCMP kinase: Shewmr4_1923.
  Cytidine => CMP. GTP + Cytidine <=> GDP + CMP (R00517, EC 2.7.1.48). Catalysed by uridine kinase: Shewmr4_1657.
  Cytidine => Uridine. Cytidine + H2O <=> Uridine + Ammonia (R01878, EC 3.5.4.5). Catalysed by cytidine deaminase: Shewmr4_2411.
  Cytidine => Cytosine. Cytidine + H2O <=> Cytosine + D-Ribose (R02137, EC 3.2.2.8). Catalysed by pyrimidine-specific ribonucleoside hydrolase: Shewmr4_3306.
  Cytidine <=> Cytosine. Cytidine + Orthophosphate <=> Cytosine + alpha-D-Ribose 1-phosphate (R02296, EC 2.4.2.2). Catalysed by purine/pyrimidine-nucleoside phosphorylase: Shewmr4_0262.
  dUMP => dUDP. ATP + dUMP <=> ADP + dUDP (R02098, EC 2.7.4.9). Catalysed by dTMP kinase: Shewmr4_1661.
  dUMP => Deoxyuridine. dUMP + H2O <=> Deoxyuridine + Orthophosphate (R02102, EC 3.1.3.5, 3.1.3.89, 3.1.3.-). Catalysed by 5'-nucleotidase: Shewmr4_1223; 5'-nucleotidase: Shewmr4_2382; 5'/3'-nucleotidase: Shewmr4_1120; 5'-deoxynucleotidase: Shewmr4_2041; pyrimidine 5'-nucleotidase: Shewmr4_3606; 5'-nucleotidase / UDP-sugar diphosphatase: Shewmr4_2264.
  Deoxyuridine => dUMP. ATP + Deoxyuridine <=> ADP + dUMP (R02099, EC 2.7.1.21). Catalysed by thymidine kinase: Shewmr4_1357.
  dCMP => Deoxycytidine. dCMP + H2O <=> Deoxycytidine + Orthophosphate (R01664, EC 3.1.3.5, 3.1.3.89, 3.1.3.-). Catalysed by 5'-nucleotidase: Shewmr4_1223; 5'-nucleotidase: Shewmr4_2382; 5'/3'-nucleotidase: Shewmr4_1120; 5'-deoxynucleotidase: Shewmr4_2041; pyrimidine 5'-nucleotidase: Shewmr4_3606; 5'-nucleotidase / UDP-sugar diphosphatase: Shewmr4_2264.
  dCMP <=> dCDP. ATP + dCMP <=> ADP + dCDP (R01665, EC 2.7.4.25). Catalysed by CMP/dCMP kinase: Shewmr4_1923.
  Deoxycytidine => Deoxyuridine. Deoxycytidine + H2O <=> Deoxyuridine + Ammonia (R02485, EC 3.5.4.5). Catalysed by cytidine deaminase: Shewmr4_2411.
  dCTP => dUTP. dCTP + H2O <=> dUTP + Ammonia (R02325, EC 3.5.4.13). Catalysed by dCTP deaminase: Shewmr4_1658.
  dTMP => Thymidine. dTMP + H2O <=> Thymidine + Orthophosphate (R01569, EC 3.1.3.5, 3.1.3.89, 3.1.3.-). Catalysed by 5'-nucleotidase: Shewmr4_1223; 5'-nucleotidase: Shewmr4_2382; 5'/3'-nucleotidase: Shewmr4_1120; 5'-deoxynucleotidase: Shewmr4_2041; pyrimidine 5'-nucleotidase: Shewmr4_3606; 5'-nucleotidase / UDP-sugar diphosphatase: Shewmr4_2264.
  Thymidine => dTMP. ATP + Thymidine <=> ADP + dTMP (R01567, EC 2.7.1.21). Catalysed by thymidine kinase: Shewmr4_1357.
  dTMP => Thymine. dTMP + H2O <=> Thymine + 2-Deoxy-D-ribose 1-phosphate (R12956, EC 3.2.2.10). Catalysed by pyrimidine/purine-5'-nucleotide nucleosidase: Shewmr4_2715.
  Thymidine <=> Thymine. Thymidine + Orthophosphate <=> Thymine + 2-Deoxy-D-ribose 1-phosphate (R01570, EC 2.4.2.2, 2.4.2.4). Catalysed by thymidine phosphorylase: Shewmr4_1038; purine/pyrimidine-nucleoside phosphorylase: Shewmr4_0262.
  dTTP => dTMP. dTTP + H2O <=> dTMP + Diphosphate (R11323, EC 3.6.1.9, 3.6.1.-). Catalysed by nucleoside triphosphate diphosphatase: Shewmr4_1113; nucleoside triphosphate pyrophosphatase: Shewmr4_3469.
  Inosine <=> IMP. ATP + Inosine <=> ADP + IMP (R01131, EC 2.7.1.73). Catalysed by inosine kinase: Shewmr4_2247.
  Adenosine <=> Adenine. Adenosine + Orthophosphate <=> Adenine + alpha-D-Ribose 1-phosphate (R01561, EC 2.4.2.1). Catalysed by purine-nucleoside phosphorylase: Shewmr4_1040; purine-nucleoside/S-methyl-5'-thioadenosine phosphorylase / adenosine deaminase: Shewmr4_2992; purine/pyrimidine-nucleoside phosphorylase: Shewmr4_0262.
  Xanthine => Xanthosine 5'-phosphate. Xanthosine 5'-phosphate + Diphosphate <=> Xanthine + 5-Phospho-alpha-D-ribose 1-diphosphate (R02142, EC 2.4.2.8). Catalysed by hypoxanthine phosphoribosyltransferase: Shewmr4_3145.
  Xanthosine 5'-phosphate => Xanthosine. Xanthosine 5'-phosphate + H2O <=> Xanthosine + Orthophosphate (R02719, EC 3.1.3.5). Catalysed by 5'-nucleotidase: Shewmr4_1223; 5'-nucleotidase: Shewmr4_2382; 5'/3'-nucleotidase: Shewmr4_1120; 5'-nucleotidase / UDP-sugar diphosphatase: Shewmr4_2264.
  Xanthosine <=> Xanthine. Xanthosine + Orthophosphate <=> Xanthine + alpha-D-Ribose 1-phosphate (R02297, EC 2.4.2.1). Catalysed by purine-nucleoside phosphorylase: Shewmr4_1040; purine/pyrimidine-nucleoside phosphorylase: Shewmr4_0262.
  ATP => AMP. ATP + H2O <=> AMP + Diphosphate (R00087, EC 3.6.1.9). Catalysed by nucleoside triphosphate diphosphatase: Shewmr4_1113.
  ATP => dATP. ATP + Formate <=> dATP + CO2 + H2O (R11634, EC 1.1.98.6). Catalysed by ribonucleoside-triphosphate reductase (formate): Shewmr4_2441.
  GTP => GMP. GTP + H2O <=> GMP + Diphosphate (R00426, EC 3.6.1.9). Catalysed by nucleoside triphosphate diphosphatase: Shewmr4_1113.
  GTP => dGTP. GTP + Formate <=> dGTP + CO2 + H2O (R11633, EC 1.1.98.6). Catalysed by ribonucleoside-triphosphate reductase (formate): Shewmr4_2441.
  UTP => UMP. UTP + H2O <=> UMP + Diphosphate (R00662, EC 3.6.1.9, 3.6.1.-). Catalysed by nucleoside triphosphate diphosphatase: Shewmr4_1113; nucleoside triphosphate pyrophosphatase: Shewmr4_3469; UTP pyrophosphatase: Shewmr4_2446.
  UTP => dUTP. UTP + Formate <=> dUTP + CO2 + H2O (R11635, EC 1.1.98.6). Catalysed by ribonucleoside-triphosphate reductase (formate): Shewmr4_2441.
  CTP => CMP. CTP + H2O <=> CMP + Diphosphate (R00515, EC 3.6.1.9, 3.6.1.-). Catalysed by nucleoside triphosphate diphosphatase: Shewmr4_1113; nucleoside triphosphate pyrophosphatase: Shewmr4_3469.
  CTP => dCTP. CTP + Formate <=> dCTP + CO2 + H2O (R11636, EC 1.1.98.6). Catalysed by ribonucleoside-triphosphate reductase (formate): Shewmr4_2441.
  Guanosine <=> GMP. ATP + Guanosine <=> ADP + GMP (R01228, EC 2.7.1.73). Catalysed by inosine kinase: Shewmr4_2247.
  XTP => Xanthosine 5'-phosphate. XTP + H2O <=> Xanthosine 5'-phosphate + Diphosphate (R02720, EC 3.6.1.66). Catalysed by XTP/dITP diphosphohydrolase: Shewmr4_1188.
  dIDP <=> dITP. ATP + dIDP <=> ADP + dITP (R03530, EC 2.7.4.6). Catalysed by nucleoside-diphosphate kinase: Shewmr4_1747.
  dITP => 2'-Deoxyinosine 5'-phosphate. dITP + H2O <=> 2'-Deoxyinosine 5'-phosphate + Diphosphate (R03531, EC 3.6.1.66). Catalysed by XTP/dITP diphosphohydrolase: Shewmr4_1188.
  2'-Deoxyinosine 5'-phosphate => Deoxyinosine. 2'-Deoxyinosine 5'-phosphate + H2O <=> Deoxyinosine + Orthophosphate (R12958, EC 3.1.3.5, 3.1.3.89). Catalysed by 5'-nucleotidase: Shewmr4_1223; 5'-nucleotidase: Shewmr4_2382; 5'/3'-nucleotidase: Shewmr4_1120; 5'-deoxynucleotidase: Shewmr4_2041; 5'-nucleotidase / UDP-sugar diphosphatase: Shewmr4_2264.
  Deoxyinosine <=> Hypoxanthine. Deoxyinosine + Orthophosphate <=> Hypoxanthine + 2-Deoxy-D-ribose 1-phosphate (R02748, EC 2.4.2.1). Catalysed by purine-nucleoside phosphorylase: Shewmr4_1040.
  XTP => XDP. XTP + H2O <=> XDP + Orthophosphate (R12589, EC 3.6.1.73). Catalysed by inosine/xanthosine triphosphatase: Shewmr4_0759.
  ITP => IDP. ITP + H2O <=> IDP + Orthophosphate (R00719, EC 3.6.1.73). Catalysed by inosine/xanthosine triphosphatase: Shewmr4_0759.
  IDP <=> ITP. ATP + IDP <=> ADP + ITP (R00722, EC 2.7.4.6). Catalysed by nucleoside-diphosphate kinase: Shewmr4_1747.
  dAMP <=> dADP. ATP + dAMP <=> ADP + dADP (R01547, EC 2.7.4.3). Catalysed by adenylate kinase: Shewmr4_2249.
  dAMP => Deoxyadenosine. dAMP + H2O <=> Deoxyadenosine + Orthophosphate (R02088, EC 3.1.3.5, 3.1.3.89). Catalysed by 5'-nucleotidase: Shewmr4_1223; 5'-nucleotidase: Shewmr4_2382; 5'/3'-nucleotidase: Shewmr4_1120; 5'-deoxynucleotidase: Shewmr4_2041; 5'-nucleotidase / UDP-sugar diphosphatase: Shewmr4_2264.
  Deoxyadenosine => Deoxyinosine. Deoxyadenosine + H2O <=> Deoxyinosine + Ammonia (R02556, EC 3.5.4.4). Catalysed by adenosine deaminase: Shewmr4_3912.
  Deoxyadenosine <=> Adenine. Deoxyadenosine + Orthophosphate <=> Adenine + 2-Deoxy-D-ribose 1-phosphate (R02557, EC 2.4.2.1). Catalysed by purine-nucleoside phosphorylase: Shewmr4_1040.

[Modules complete in this genome]
  Adenine ribonucleotide biosynthesis, IMP => ADP,ATP (M00049)
  Guanine ribonucleotide biosynthesis, IMP => GDP,GTP (M00050)
  Pyrimidine ribonucleotide biosynthesis, UMP => UDP/UTP,CDP/CTP (M00052)
  Deoxyribonucleotide biosynthesis, ADP/GDP/CDP/UDP => dATP/dGTP/dCTP/dUTP (M00053)
  Pyrimidine deoxyribonucleotide biosynthesis, UDP => dTTP (M00938)
